# Folate biosynthesis - Bacillus cereus F837/76
KEGG pathway bcf00790
Organism: Bacillus cereus F837/76 (Prokaryotes > Bacteria > Bacilli > Bacillus)
The steps and any description are KEGG's general ones. This genome's genes are matched to them by orthology.
Class: Metabolism > Metabolism of cofactors and vitamins

[Tetrahydrofolate biosynthesis, GTP => THF (module M00126, complete in this genome)]
1. GTP => Formamidopyrimidine nucleoside triphosphate. GTP + H2O <=> Formamidopyrimidine nucleoside triphosphate (R00428, EC 3.5.4.16). Catalysed by GTP cyclohydrolase IA: bcf_07650.
2. Formamidopyrimidine nucleoside triphosphate => 2,5-Diaminopyrimidine nucleoside triphosphate. Formamidopyrimidine nucleoside triphosphate + H2O <=> 2,5-Diaminopyrimidine nucleoside triphosphate + Formate (R05046, EC 3.5.4.16). Catalysed by GTP cyclohydrolase IA: bcf_07650.
3. 2,5-Diaminopyrimidine nucleoside triphosphate <=> 2,5-Diamino-6-(5'-triphosphoryl-3',4'-trihydroxy-2'-oxopentyl)-amino-4-oxopyrimidine (R05048, EC 3.5.4.16). Catalysed by GTP cyclohydrolase IA: bcf_07650.
4. 2,5-Diamino-6-(5'-triphosphoryl-3',4'-trihydroxy-2'-oxopentyl)-amino-4-oxopyrimidine => 7,8-Dihydroneopterin 3'-triphosphate. 7,8-Dihydroneopterin 3'-triphosphate + H2O <=> 2,5-Diamino-6-(5'-triphosphoryl-3',4'-trihydroxy-2'-oxopentyl)-amino-4-oxopyrimidine (R04639, EC 3.5.4.16). Catalysed by GTP cyclohydrolase IA: bcf_07650.
5. 7,8-Dihydroneopterin 3'-triphosphate => Dihydroneopterin phosphate. 7,8-Dihydroneopterin 3'-triphosphate + H2O <=> Dihydroneopterin phosphate + Diphosphate (R04638, EC 3.6.1.67). Catalysed by dihydroneopterin triphosphate diphosphatase: bcf_13295.
6. Dihydroneopterin phosphate => 7,8-Dihydroneopterin. Reaction R04621. No gene is listed for this step.
Alternative to steps 5-6: 7,8-Dihydroneopterin 3'-triphosphate => 7,8-Dihydroneopterin. 7,8-Dihydroneopterin 3'-triphosphate + 3 H2O <=> 7,8-Dihydroneopterin + 3 Orthophosphate (R04620, EC 3.1.3.1). Catalysed by alkaline phosphatase: bcf_14650, bcf_21615.
7. 7,8-Dihydroneopterin => 6-(Hydroxymethyl)-7,8-dihydropterin. 7,8-Dihydroneopterin <=> Glycolaldehyde + 6-(Hydroxymethyl)-7,8-dihydropterin (R03504, EC 4.1.2.25). Catalysed by 7,8-dihydroneopterin aldolase/epimerase/oxygenase: bcf_00415.
8. 6-(Hydroxymethyl)-7,8-dihydropterin => 6-Hydroxymethyl-7,8-dihydropterin diphosphate. ATP + 6-(Hydroxymethyl)-7,8-dihydropterin <=> AMP + 6-Hydroxymethyl-7,8-dihydropterin diphosphate (R03503, EC 2.7.6.3). Catalysed by 2-amino-4-hydroxy-6-hydroxymethyldihydropteridine diphosphokinase: bcf_00420.
9. From the product of step 7: 6-(Hydroxymethyl)-7,8-dihydropterin => Dihydropteroate. 6-(Hydroxymethyl)-7,8-dihydropterin + 4-Aminobenzoate <=> Dihydropteroate + H2O (R03066, EC 2.5.1.15). Catalysed by dihydropteroate synthase: bcf_00410.
10. From the product of step 8: 6-Hydroxymethyl-7,8-dihydropterin diphosphate => Dihydropteroate. 6-Hydroxymethyl-7,8-dihydropterin diphosphate + 4-Aminobenzoate <=> Diphosphate + Dihydropteroate (R03067, EC 2.5.1.15). Catalysed by dihydropteroate synthase: bcf_00410.
11. Dihydropteroate => Dihydrofolate. ATP + Dihydropteroate + L-Glutamate <=> ADP + Orthophosphate + Dihydrofolate (R02237, EC 6.3.2.12, 6.3.2.17). Catalysed by dihydrofolate synthase / folylpolyglutamate synthase: bcf_22295.
12. Dihydrofolate <=> Tetrahydrofolate. Tetrahydrofolate + NAD+ <=> Dihydrofolate + NADH + H+ (R00936, EC 1.5.1.3). Catalysed by dihydrofolate reductase: bcf_11225. Alternatively: Tetrahydrofolate + NADP+ <=> Dihydrofolate + NADPH + H+ (R00939, EC 1.5.1.3). Catalysed by dihydrofolate reductase: bcf_11225.

[PreQ1 biosynthesis, GTP => 7-Aminomethyl-7-deazaguanine (module M00988, complete in this genome)]
1. GTP => Formamidopyrimidine nucleoside triphosphate. Reaction R00428 (bcf_07650), as in step 1 of module M00126.
2. Formamidopyrimidine nucleoside triphosphate => 2,5-Diaminopyrimidine nucleoside triphosphate. Reaction R05046 (bcf_07650), as in step 2 of module M00126.
3. 2,5-Diaminopyrimidine nucleoside triphosphate => 2,5-Diamino-6-(5'-triphosphoryl-3',4'-trihydroxy-2'-oxopentyl)-amino-4-oxopyrimidine. Reaction R05048 (bcf_07650), as in step 3 of module M00126.
4. 2,5-Diamino-6-(5'-triphosphoryl-3',4'-trihydroxy-2'-oxopentyl)-amino-4-oxopyrimidine => 7,8-Dihydroneopterin 3'-triphosphate. Reaction R04639 (bcf_07650), as in step 4 of module M00126.
5. 7,8-Dihydroneopterin 3'-triphosphate => 6-Carboxy-5,6,7,8-tetrahydropterin. 7,8-Dihydroneopterin 3'-triphosphate + H2O <=> 6-Carboxy-5,6,7,8-tetrahydropterin + Acetaldehyde + Triphosphate (R09959, EC 4.1.2.50). Catalysed by 6-pyruvoyltetrahydropterin/6-carboxytetrahydropterin synthase: bcf_06795.
6. 6-Carboxy-5,6,7,8-tetrahydropterin => 7-Carboxy-7-carbaguanine. 6-Carboxy-5,6,7,8-tetrahydropterin <=> 7-Carboxy-7-carbaguanine + Ammonia (R10002, EC 4.3.99.3). Catalysed by 7-carboxy-7-deazaguanine synthase: bcf_06800.
7. 7-Carboxy-7-carbaguanine => 7-Cyano-7-carbaguanine. 2 ATP + Ammonia + 7-Carboxy-7-carbaguanine <=> 2 AMP + 2 Diphosphate + 7-Cyano-7-carbaguanine (R09978, EC 6.3.4.20). Catalysed by 7-cyano-7-deazaguanine synthase: bcf_06790.
8. 7-Cyano-7-carbaguanine => 7-Aminomethyl-7-carbaguanine. 7-Aminomethyl-7-carbaguanine + 2 NADP+ <=> 7-Cyano-7-carbaguanine + 2 NADPH + 2 H+ (R07605, EC 1.7.1.13). Catalysed by 7-cyano-7-deazaguanine reductase: bcf_06805.

[Molybdenum cofactor biosynthesis, GTP => molybdenum cofactor (module M00880, complete in this genome)]
1. GTP => (8S)-3',8-Cyclo-7,8-dihydroguanosine 5'-triphosphate. GTP + S-Adenosyl-L-methionine + Reduced acceptor <=> (8S)-3',8-Cyclo-7,8-dihydroguanosine 5'-triphosphate + 5'-Deoxyadenosine + L-Methionine + Acceptor (R09394, EC 4.1.99.22). Catalysed by GTP 3',8-cyclase: bcf_10530, bcf_17690, bcf_23710.
2. (8S)-3',8-Cyclo-7,8-dihydroguanosine 5'-triphosphate => Precursor Z. (8S)-3',8-Cyclo-7,8-dihydroguanosine 5'-triphosphate + H2O <=> Precursor Z + Diphosphate (R11372, EC 4.6.1.17). Catalysed by cyclic pyranopterin monophosphate synthase: bcf_23700.
3. Precursor Z => Molybdopterin. Precursor Z + 2 Thiocarboxy-[sulfur-carrier protein] <=> Molybdopterin + 2 Sulfur-carrier protein (R09395, EC 2.8.1.12). Catalysed by molybdopterin synthase catalytic subunit: bcf_10545, bcf_17670, bcf_23685.
4. Molybdopterin => Adenylated molybdopterin. ATP + Molybdopterin <=> Diphosphate + Adenylated molybdopterin (R09726, EC 2.7.7.75). Catalysed by molybdopterin adenylyltransferase: bcf_23905.
5. Adenylated molybdopterin => Molybdoenzyme molybdenum cofactor. Adenylated molybdopterin + Molybdate <=> Molybdoenzyme molybdenum cofactor + AMP + H2O (R09735, EC 2.10.1.1). Catalysed by molybdopterin molybdotransferase: bcf_10540, bcf_17675, bcf_23695.

[Further reactions]
GTP => 2,5-Diamino-6-(5-phospho-D-ribosylamino)pyrimidin-4(3H)-one. GTP + 4 H2O <=> Formate + 2,5-Diamino-6-(5-phospho-D-ribosylamino)pyrimidin-4(3H)-one + 2 Orthophosphate (R00425, EC 3.5.4.25). Catalysed by 3,4-dihydroxy 2-butanone 4-phosphate synthase / GTP cyclohydrolase II: bcf_20455.
7,8-Dihydroneopterin 3'-triphosphate => 6-Pyruvoyltetrahydropterin. 7,8-Dihydroneopterin 3'-triphosphate <=> 6-Pyruvoyltetrahydropterin + Triphosphate (R04286, EC 4.2.3.12). Catalysed by 6-pyruvoyltetrahydropterin/6-carboxytetrahydropterin synthase: bcf_06795.
7,8-Dihydroneopterin => 7,8-Dihydroxanthopterin. 7,8-Dihydroneopterin + Oxygen <=> 7,8-Dihydroxanthopterin + Formate + Glycolaldehyde (R11037, EC 1.13.11.81). Catalysed by 7,8-dihydroneopterin aldolase/epimerase/oxygenase: bcf_00415.
7,8-Dihydroneopterin <=> 7,8-Dihydromonapterin (R11073, EC 5.1.99.8). Catalysed by 7,8-dihydroneopterin aldolase/epimerase/oxygenase: bcf_00415.
Dihydrofolate <=> Folate. Dihydrofolate + NAD+ <=> Folate + NADH + H+ (R02235, EC 1.5.1.3). Catalysed by dihydrofolate reductase: bcf_11225.
Folate => Tetrahydrofolate. Tetrahydrofolate + 2 NAD+ <=> Folate + 2 NADH + 2 H+ (R00937, EC 1.5.1.3). Catalysed by dihydrofolate reductase: bcf_11225.
Tetrahydrofolate <=> THF-L-glutamate. ATP + Tetrahydrofolate + L-Glutamate <=> ADP + Orthophosphate + THF-L-glutamate (R00942, EC 6.3.2.17). Catalysed by dihydrofolate synthase / folylpolyglutamate synthase: bcf_22295.
Folate => Tetrahydrofolate. Tetrahydrofolate + 2 NADP+ <=> Folate + 2 NADPH + 2 H+ (R00940, EC 1.5.1.3). Catalysed by dihydrofolate reductase: bcf_11225.
Dihydrofolate <=> Folate. Dihydrofolate + NADP+ <=> Folate + NADPH + H+ (R02236, EC 1.5.1.3). Catalysed by dihydrofolate reductase: bcf_11225.
Tetrahydrobiopterin => 4a-Hydroxytetrahydrobiopterin. L-Phenylalanine + Tetrahydrobiopterin + Oxygen <=> L-Tyrosine + 4a-Hydroxytetrahydrobiopterin (R07211, EC 1.14.16.1). Catalysed by phenylalanine-4-hydroxylase: bcf_21675.
4a-Hydroxytetrahydrobiopterin => Dihydrobiopterin. 4a-Hydroxytetrahydrobiopterin <=> Dihydrobiopterin + H2O (R04734, EC 4.2.1.96). Catalysed by 4a-hydroxytetrahydrobiopterin dehydratase: bcf_21680.
7,8-Dihydrobiopterin => Tetrahydrobiopterin. Tetrahydrobiopterin + NADP+ <=> 7,8-Dihydrobiopterin + NADPH + H+ (R11765, EC 1.5.1.3). Catalysed by dihydrofolate reductase: bcf_11225.
Molybdoenzyme molybdenum cofactor => Guanylyl molybdenum cofactor. Molybdoenzyme molybdenum cofactor + GTP <=> Guanylyl molybdenum cofactor + Diphosphate (R11581, EC 2.7.7.77). Catalysed by molybdenum cofactor guanylyltransferase: bcf_23900.
4-Amino-4-deoxychorismate => 4-Aminobenzoate. 4-Amino-4-deoxychorismate <=> 4-Aminobenzoate + Pyruvate (R05553, EC 4.1.3.38). Catalysed by 4-amino-4-deoxychorismate lyase: bcf_00405.
Chorismate => 4-Amino-4-deoxychorismate. Chorismate + 2 L-Glutamine + H2O <=> 4-Amino-4-deoxychorismate + 2 L-Glutamate + Ammonia (R12939, EC 2.6.1.123). Catalysed by 4-amino-4-deoxychorismate synthase (2-amino-4-deoxychorismate-forming) component II: bcf_00400; 4-amino-4-deoxychorismate synthase (2-amino-4-deoxychorismate-forming) component I: bcf_00395.
THF-polyglutamate <=> THF-polyglutamate. ATP + THF-polyglutamate(n) + L-Glutamate <=> ADP + Orthophosphate + THF-polyglutamate(n+1) (R04241, EC 6.3.2.17). Catalysed by dihydrofolate synthase / folylpolyglutamate synthase: bcf_22295.

[Modules complete in this genome]
Tetrahydrofolate biosynthesis, GTP => THF (M00126)
Molybdenum cofactor biosynthesis, GTP => molybdenum cofactor (M00880)
PreQ1 biosynthesis, GTP => 7-Aminomethyl-7-deazaguanine (M00988)
